# Limonene and pinene degradation - Rhodococcus sp. B7740
KEGG pathway rhb00903
Organism: Rhodococcus sp. B7740 (Prokaryotes > Bacteria > Actinomycetota > Rhodococcus)
Genes are placed on KEGG's reference pathway by orthology. The organism may not use every step.
Class: Metabolism > Metabolism of terpenoids and polyketides

Reactions:
* (3S,6R)-6-Isopropenyl-3-methyl-2-oxo-oxepanone => (5R)-6-Hydroxy-5-isopropenyl-2-methylhexanoate. (3S,6R)-6-Isopropenyl-3-methyl-2-oxo-oxepanone + H2O <=> (5R)-6-Hydroxy-5-isopropenyl-2-methylhexanoate (R06391, EC 3.1.1.83). Catalysed by epsilon-lactone hydrolase: NY08_2914, NY08_5089.
* (4R,7R)-4-Isopropenyl-7-methyl-2-oxo-oxepanone => (3R)-6-Hydroxy-3-isopropenyl-heptanoate. (4R,7R)-4-Isopropenyl-7-methyl-2-oxo-oxepanone + H2O <=> (3R)-6-Hydroxy-3-isopropenyl-heptanoate (R06390, EC 3.1.1.83). Catalysed by epsilon-lactone hydrolase: NY08_2914, NY08_5089.
* (3S,6S)-6-Isopropenyl-3-methyl-2-oxo-oxepanone => (5S)-6-Hydroxy-5-isopropenyl-2-methylhexanoate. (3S,6S)-6-Isopropenyl-3-methyl-2-oxo-oxepanone + H2O <=> (5S)-6-Hydroxy-5-isopropenyl-2-methylhexanoate (R06393, EC 3.1.1.83). Catalysed by epsilon-lactone hydrolase: NY08_2914, NY08_5089.
* (4S,7R)-4-Isopropenyl-7-methyl-2-oxo-oxepanone => (3S)-6-Hydroxy-3-isopropenyl-heptanoate. (4S,7R)-4-Isopropenyl-7-methyl-2-oxo-oxepanone + H2O <=> (3S)-6-Hydroxy-3-isopropenyl-heptanoate (R06392, EC 3.1.1.83). Catalysed by epsilon-lactone hydrolase: NY08_2914, NY08_5089.
* Limonene-1,2-epoxide => Limonene-1,2-diol. Limonene-1,2-epoxide + H2O <=> Limonene-1,2-diol (R05784, EC 3.3.2.8). Catalysed by limonene-1,2-epoxide hydrolase: NY08_4955.
* (4S)-Limonene-1,2-epoxide => (1R,2R,4S)-Limonene-1,2-diol. (4S)-Limonene-1,2-epoxide + H2O <=> (1R,2R,4S)-Limonene-1,2-diol (R09387, EC 3.3.2.8). Catalysed by limonene-1,2-epoxide hydrolase: NY08_4955.
